Model Exported from COBRA Toolbox (emilpaulitz/PCM): sulfur assimilation
Organism: an organism or community that the file does not name
7 reactions and 7 genes.

1. APS reductase, EC 1.8.4.9
   2 Glutathione + Adenosine 5-phosphosulfate + 1.40205 prot_G00042 => Adenosine 5-monophosphate + 2 H+, proton + Sulfite + Glutathione disulfide  (chloroplast)
   Genes: ATAre_1_1G54200

2. ATP sulfurylase, EC 2.7.7.4
   Adenosine 5-triphosphate + H+, proton + Sulfate + 5.67035 prot_G00769 => Diphosphate, Pyrophosphate + Adenosine 5-phosphosulfate  (chloroplast)
   Genes: ATAre_1_3G31960

3. APS reductase, EC 1.8.4.9
   2 Glutathione + Adenosine 5-phosphosulfate + 1.43201 prot_G01158 => Adenosine 5-monophosphate + 2 H+, proton + Sulfite + Glutathione disulfide  (chloroplast)
   Genes: ATAre_1_4G14790

4. ATP sulfurylase, EC 2.7.7.4
   Adenosine 5-triphosphate + H+, proton + Sulfate + 5.74855 prot_G01087 => Diphosphate, Pyrophosphate + Adenosine 5-phosphosulfate  (chloroplast)
   Genes: ATAre_1_4G21620

5. APS reductase, EC 1.8.4.9
   2 Glutathione + Adenosine 5-phosphosulfate + 1.40298 prot_G01165 => Adenosine 5-monophosphate + 2 H+, proton + Sulfite + Glutathione disulfide  (chloroplast)
   Genes: ATAre_1_4G28830

6. ATP sulfurylase, EC 2.7.7.4
   Adenosine 5-triphosphate + H+, proton + Sulfate + 5.76619 prot_G01261 => Diphosphate, Pyrophosphate + Adenosine 5-phosphosulfate  (chloroplast)
   Genes: ATAre_1_5G42220

7. SO3 reductase, EC 1.8.7.1
   7 H+, proton + Sulfite + 6 Reduced ferredoxin + 1.84182 prot_G01387 => 3 H2O, water + 6 Oxidized ferredoxin + Hydrosulfide  (chloroplast)
   Genes: ATAre_1_5G13410

Genes: ATAre_1_1G54200, ATAre_1_4G14790, ATAre_1_4G28830, ATAre_1_3G31960, ATAre_1_4G21620, ATAre_1_5G42220, ATAre_1_5G13410